Phenylobacterium-zucineum (paromita98/RECONSTRUCTION-OF-GENOME-SCALE-METABOLIC-MODEL): FOLATE-SYN-GS1
Organism: Phenylobacterium zucineum
21 reactions and 8 genes.

- H2O + GTP => 2 H+ + Formate + 7,8-Dihydroneopterin 3'-triphosphate in the cytosol. GTP 7,8-8,9-dihydrolase (EC 3.5.4.16), encoded by NC_011143_1_140865_140305 or NC_011144_1_3545016_3545573 or NC_011144_1_424130_423582. KEGG R00424; MetaNetX MNXR100453.
- H2O + Formamidopyrimidine nucleoside triphosphate <=> H+ + Formate + 2,5-Diaminopyrimidine nucleoside triphosphate in the cytosol. formamidopyrimidine nucleoside triphosphate amidohydrolase (EC 3.5.4.16), encoded by NC_011143_1_140865_140305 or NC_011144_1_3545016_3545573 or NC_011144_1_424130_423582. MetaNetX MNXR105382.
- 2,5-Diaminopyrimidine nucleoside triphosphate <=> 2,5-Diamino-6-(5'-triphosphoryl-3',4'-trihydroxy-2'-oxopentyl)- amino-4-oxopyrimidine in the cytosol. 2,5-Diaminopyrimidine nucleoside triphosphate mutase (EC 3.5.4.16), encoded by NC_011143_1_140865_140305 or NC_011144_1_3545016_3545573 or NC_011144_1_424130_423582. KEGG R05048; MetaNetX MNXR105383.
- 2,5-Diamino-6-(5'-triphosphoryl-3',4'-trihydroxy-2'-oxopentyl)- amino-4-oxopyrimidine => H2O + 7,8-Dihydroneopterin 3'-triphosphate in the cytosol. 2-Amino-4-hydroxy-6-(erythro-1,2,3-trihydroxypropyl) dihydropteridine triphosphate hydrolase (EC 3.5.4.16), encoded by NC_011143_1_140865_140305 or NC_011144_1_3545016_3545573 or NC_011144_1_424130_423582. KEGG R04639; MetaNetX MNXR105370.
- 3 H2O + 7,8-Dihydroneopterin 3'-triphosphate => 2 H+ + 3 Phosphate + Dihydroneopterin in the cytosol. 2-Amino-4-hydroxy-6-(erythro-1,2,3-trihydroxypropyl) dihydropteridine triphosphate phosphohydrolase (alkaline optimum) (EC 3.1.3.2, 3.1.3.1), encoded by NC_011144_1_2794286_2792778 or NC_011144_1_3126845_3128302 or NC_011144_1_321696_320914 or NC_011144_1_416858_418489. MetaNetX MNXR95665.
- Dihydroneopterin => Glycolaldehyde + 6-hydroxymethyl dihydropterin in the cytosol. 2-amino-4-hydroxy-6-(D-erythro-1,2,3-trihydroxypropyl)-7,8-dihydropteridine glycolaldehyde-lyase (EC 4.1.2.25), no gene assigned. MetaNetX MNXR97415.
- ABEE + 6-hydroxymethyl dihydropterin => H2O + Dihydropteroate in the cytosol. 2-amino-4-hydroxy-6-hydroxymethyl-7,8-dihydropteridine:4-aminobenzoate 2-amino-4-hydroxydihydropteridine-6-methenyltransferase (EC 2.5.1.15), no gene assigned. MetaNetX MNXR107926.
- ATP + L-Glutamate + Dihydropteroate => H+ + ADP + Phosphate + Dihydrofolate in the cytosol. 7,8-dihydropteroate:L-glutamate ligase (ADP-forming) (EC 6.3.2.12), no gene assigned. MetaNetX MNXR97403.
- NAD + Tetrahydrofolate <=> H+ + NADH + Dihydrofolate in the cytosol. 5,6,7,8-Tetrahydrofolate:NAD+ oxidoreductase (EC 1.5.1.3, 1.5.1.4), encoded by NC_011144_1_1560610_1559951. KEGG R00936; MetaNetX MNXR97402.
- NADP + Tetrahydrofolate <=> H+ + NADPH + Dihydrofolate in the cytosol. 5,6,7,8-Tetrahydrofolate:NADP+ oxidoreductase (EC 1.5.1.3, 1.5.1.4), encoded by NC_011144_1_1560610_1559951. KEGG R00939; MetaNetX MNXR97401.
- NAD + Dihydrofolate <=> H+ + NADH + Folate in the cytosol. Dihydrofolate:NAD+ oxidoreductase (EC 1.5.1.3, 1.5.1.4), encoded by NC_011144_1_1560610_1559951. KEGG R02235; MetaNetX MNXR97399.
- H+ + NADPH + Folate => NADP + Dihydrofolate in the cytosol. Dihydrofolate:NADP+ oxidoreductase (EC 1.5.1.3, 1.5.1.4), encoded by NC_011144_1_1560610_1559951. KEGG R02236; MetaNetX MNXR97400.
- 2 H+ + 2 NADPH + Folate => 2 NADP + Tetrahydrofolate in the cytosol. 5,6,7,8-tetrahydrofolate:NADP+ oxidoreductase (EC 1.5.1.3, 1.5.1.4), encoded by NC_011144_1_1560610_1559951. KEGG R00940; MetaNetX MNXR104810.
- 2 H+ + 2 NADH + Folate => 2 NAD + Tetrahydrofolate in the cytosol. 5,6,7,8-Tetrahydrofolate:NAD+ oxidoreductase (EC 1.5.1.3, 1.5.1.4), encoded by NC_011144_1_1560610_1559951. KEGG R00937; MetaNetX MNXR104809.
- H2O + GTP => H+ + Formamidopyrimidine nucleoside triphosphate in the cytosol. GTP 8,9-hydrolase (EC 3.5.4.16), encoded by NC_011143_1_140865_140305 or NC_011144_1_3545016_3545573 or NC_011144_1_424130_423582. MetaNetX MNXR105308.
- H2O + Glycerone-phosphate => Phosphate + Glycerone in the cytosol. Glycerone phosphate phosphohydrolase (alkaline optimum) (EC 3.1.3.2), encoded by NC_011144_1_2794286_2792778 or NC_011144_1_3126845_3128302 or NC_011144_1_321696_320914 or NC_011144_1_416858_418489. KEGG R01010; MetaNetX MNXR95764.
- ATP + L-Glutamate + 10-Formyltetrahydrofolate => H+ + ADP + Phosphate + 10-Formyl-THF-L-glutamate in the cytosol. 10-Formyltetrahydrofolate:L-glutamate ligase (ADP-forming) (EC 6.3.2.12), no gene assigned. MetaNetX MNXR107108.
- H2O + Thiamine phosphate => Phosphate + Thiamin in the cytosol. thiamin monophosphate phosphohydrolase (EC 3.1.3.2), encoded by NC_011144_1_2794286_2792778 or NC_011144_1_3126845_3128302 or NC_011144_1_321696_320914 or NC_011144_1_416858_418489. KEGG R02135; MetaNetX MNXR104823.
- H2O + 4-Nitrophenyl phosphate => Phosphate + PNP in the cytosol. 4-Nitrophenyl phosphate phosphohydrolase (EC 3.1.3.2), encoded by NC_011144_1_2794286_2792778 or NC_011144_1_3126845_3128302 or NC_011144_1_321696_320914 or NC_011144_1_416858_418489. KEGG R03024; MetaNetX MNXR107896.
- ABEE + 2-Amino-4-hydroxy-6-hydroxymethyl-7-8-dihydropteridinediphosphate => H+ + PPi + Dihydropteroate in the cytosol. 2-amino-4-hydroxy-6-hydroxymethyl-7,8-dihydropteridine-diphosphate:4-aminobenzoate 2-amino-4-hydroxydihydropteridine-6-methenyltransferase (EC 2.5.1.15), no gene assigned. MetaNetX MNXR97439.
- H2O + ethylphosphate => Phosphate + Ethanol in the cytosol. alkaline phosphatase (EC 3.1.3.2, 3.1.3.1), encoded by NC_011144_1_2794286_2792778 or NC_011144_1_3126845_3128302 or NC_011144_1_321696_320914 or NC_011144_1_416858_418489.